De Novo Triacylglycerol Biosynthesis TG(14:1(9Z)/20:4(8Z,11Z,14Z,17Z)/20:4(5Z,8Z,11Z,14Z)) (SMP0154368)

Organism: Bos taurus
Category: Metabolite Pathway / Metabolic
Propagated by homology from SMP0021110

Summary
A triglyceride (TG, triacylglycerol, TAG, or triacylglyceride) is an ester derived from glycerol and three fatty acids. Triglycerides are the main constituents of body fat in humans and other animals, as well as vegetable fat. They are also present in the blood to enable the bidirectional transference of adipose fat and blood glucose from the liver, and are a major component of human skin oils. (Wikipedia) De novo biosynthesis of triglycerides is also known as the phosphatidic acid pathway, and it is mainly associated with the liver and adipose tissue. All membrane-localized enzymes are coloured dark green in the image. First, dihydroxyacetone phosphate (or glycerone phosphate) from glycolysis is used by the cytosolic enzyme glycerol-3-phosphate dehydrogenase [NAD(+)] to synthesize sn-glycerol 3-phosphate. Second, the mitochondrial outer membrane enzyme glycerol-3-phosphate acyltransferase esterifies an acyl-group to the sn-1 position of sn-glycerol 3-phosphate to form 1-acyl-sn-glycerol 3-phosphate (lysophosphatidic acid or LPA). The next three steps are localized to the endoplasmic reticulum membrane. The enzyme 1-acyl-sn-glycerol-3-phosphate acyltransferase converts LPA into phosphatidic acid (1,2-diacyl-sn-glycerol 3-phosphate) by esterifying an acyl-group to the sn-2 position of the glycerol backbone. Next, magnesium-dependent phosphatidate phosphatase catalyzes the conversion of phosphatidic acid into diacylglycerol. Last, the enzyme diacylglycerol O-acyltransferase synthesizes triacylglycerol from diacylglycerol and a fatty acyl-CoA.

Reactions among these elements
1. Dihydroxyacetone phosphate + NADH => Glycerol 3-phosphate + NAD; catalyst: Glycerol-3-phosphate dehydrogenase [NAD(+)], cytoplasmic (GPD1)
2. Myristoleoyl-CoA + Glycerol 3-phosphate => Coenzyme A + LysoPA(14:1(9Z)/0:0); catalyst: Glycerol-3-phosphate acyltransferase (GNPAT)
3. LysoPA(14:1(9Z)/0:0) + Eicosatetraenoyl-CoA => Coenzyme A + PA(14:1(9Z)/20:4(8Z,11Z,14Z,17Z)); catalyst: 1-Acyl-sn-glycerol-3-phosphate acyltransferase (AGPAT1)
4. PA(14:1(9Z)/20:4(8Z,11Z,14Z,17Z)) + Water => DG(14:1(9Z)/20:4(8Z,11Z,14Z,17Z)/0:0) + Phosphate; catalyst: Phosphatidate phosphatase
5. DG(14:1(9Z)/20:4(8Z,11Z,14Z,17Z)/0:0) + Arachidonyl-CoA => TG(14:1(9Z)/20:4(8Z,11Z,14Z,17Z)/20:4(5Z,8Z,11Z,14Z)) + Coenzyme A; catalyst: Diacylglycerol O-acyltransferase

Proteins
Glycerol-3-phosphate dehydrogenase [NAD(+)], cytoplasmic (GPD1, Q5EA88)

Metabolites
Arachidonyl-CoA; Coenzyme A; DG(14:1(9Z)/20:4(8Z,11Z,14Z,17Z)/0:0); Dihydroxyacetone phosphate; Eicosatetraenoyl-CoA; Glycerol 3-phosphate; Hydrogen Ion; LysoPA(14:1(9Z)/0:0); Myristoleoyl-CoA; NAD; NADH; PA(14:1(9Z)/20:4(8Z,11Z,14Z,17Z)); Phosphate; TG(14:1(9Z)/20:4(8Z,11Z,14Z,17Z)/20:4(5Z,8Z,11Z,14Z)); Water

References
PMID 16305752, PMID 16276094, PMID 11860120, PMID 19393038, PMID 11827942, PMID 12077321